tRNA Charging (SMP0396331)

Organism: Escherichia coli (strain 55989 / EAEC)
Category: Metabolite Pathway / Metabolic
Propagated by homology from SMP0000820

Description
This pathway is a compilation of Escherichia coli tRNA charging reactions involving amino acids transported into the cell. The aminoacyl-tRNA synthetase is an enzyme that attaches the appropriate amino acid onto its tRNA by catalyzing the esterification of a specific cognate amino acid or its precursor to one of all its compatible cognate tRNAs to form an aminoacyl-tRNA, which plays an important role in RNA translation. 20 different Aminoacyl-tRNA synthetases can make 20 different types of aa-tRNA for each amino acid according to the genetic code. This process is called "charging" or "loading" the tRNA with amino acid. Ribosome can transfer the amino acid from tRNA to a growing peptide after the tRNA is charged.

References
PMID 2668891, PMID 9097040, PMID 9278503, PMID 1864365, PMID 2014166, PMID 1992490, PMID 3015933, PMID 2201777, PMID 9205837, PMID 16738553, PMID 6309809, PMID 8041620, PMID 8065908, PMID 7537870, PMID 3029694, PMID 18245285, PMID 3320963, PMID 8905232